One subsystem of 1319.3 (emmamglass/Bacterial_Pathogens_GENRE_Database), a genome-scale metabolic model of Streptococcus sp. 'group B': 18 reactions and 24 genes.
The model file names no subsystems; reactions are grouped by the subsystem or pathway that their identifiers have in BiGG, VMH, KEGG or MetaCyc, so a group may be only a fragment of its pathway.
Gene identifiers with a prefix, such as cls:CXIVA_04240, appear to be sequence matches in KEGG and can belong to other species.

reaction | equation | compartment | EC | gene rule | PMID
D-xylose xylohydrolase | H2O → beta-D-Xylose | cytosol | 3.2.1.37 | cls:CXIVA_04240 or hol:HORIV_58920 or paef:R50345_22130 | -
Udp-Glucuronate Decarboxylase | UDPglucuronate + H+ → UDP-xylose + CO2 | cytosol | 4.1.1.35 | sag:SAG1416 | -
Glycoside Hydrolase Family 77 Protein, Located In Cytosol | Maltose ⇌ D-Glucose + Amylose | cytosol | 2.4.1.25 | sagt:GBSCOH1_1314 | -
D-Glucoside glucohydrolase | D-Glucoside + H2O ⇌ ROH + D-Glucose | cytosol | 3.2.1.21 | now:GBF35_11770 | -
1,4-alpha-D-Glucan:orthophosphate alpha-D-glucosyltransferase | Glucose-1-phosphate + Amylose ⇌ Starch + Phosphate | cytosol | 2.4.1.1 | axl:AXY_17360 or sagt:GBSCOH1_1314 or sag:SAG1438 or sagt:GBSCOH1_0777 | -
R06088 | Sucrose + H2O ⇌ FRUCTOSE + ALPHA-D-GLUCOSE | cytosol | 3.2.1.20, 3.2.1.26, 3.2.1.48 | sagt:GBSCOH1_1542 | -
Alpha,Alpha-Trehalose-6-Phosphate Phosphoglucohydrolase | Trehalose 6-phosphate + H2O ⇌ ALPHA-D-GLUCOSE + 6-O-phosphonato-alpha-D-glucopyranose | cytosol | 3.2.1.122 | sagt:GBSCOH1_0194 | -
Isomaltose 6-alpha-D-glucanohydrolase | Brachiose + H2O ⇌ beta-D-Glucose + ALPHA-D-GLUCOSE | cytosol | 3.2.1.10 | cbe:Cbei_0735 | -
Cellobiose Glucohydrolase | H2O + CELB ⇌ 2 beta-D-Glucose | cytosol | 3.2.1.21 | now:GBF35_11770 | -
Hexokinase | ATP + FRUCTOSE ⇌ ADP + H+ + 6-O-phosphonato-beta-D-fructofuranose | cytosol | 2.7.1.1, 2.7.1.4 | sag:SAG1689 | -
beta-D-Glucose 1-phosphate 1,6-phosphomutase | beta-D-Glucose 1-phosphate ⇌ beta-D-Glucose 6-phosphate | cytosol | 5.4.2.6 | stc:str0379 or hyp:A0257_02635 | -
rxn11965 | TRHL + Protein N-pros-phosphohistidine ⇌ Trehalose 6-phosphate + Protein histidine | cytosol | 2.7.1.69 | san:gbs0189 | -
R06212 | Sucrose + Protein N-pros-phosphohistidine ⇌ 6-Phosphosucrose + Protein histidine | cytosol | 2.7.1.69 | lact:D7I46_06545 or gsr:GS3922_16050 or sagt:GBSCOH1_1541 | -
Beta-Fructofuranosidase | 6-Phosphosucrose + H2O ⇌ D-Fructose + D-glucose-6-phosphate | cytosol | 3.2.1.26 | sagt:GBSCOH1_1542 | -
Protein-N(pai)-phosphohistidine:sugar N(pai)-phosphotransferase | Maltose + Protein N-pros-phosphohistidine ⇌ maltose-6-phosphate + Protein histidine | cytosol | 2.7.1.69 | sagt:GBSCOH1_1756 | -
Adenosine Diphosphate Glucose Pyrophosphorylase | ATP + Glucose-1-phosphate → PPi + ADPglucose | cytosol | 2.7.7.27 | sagt:GBSCOH1_0781 or sak:SAK_0978 or sagt:GBSCOH1_0779 | -
UDP-glucose:glycogen 4-alpha-D-glucosyltransferase | UDP → UDP-glucose | cytosol | 2.4.1.11, 2.4.1.12, 2.4.1.168 | azl:AZL_f01100 | -
1,4-alpha-D-glucan glucohydrolase | H2O → beta-D-Glucose | cytosol | 3.2.1.21, 3.2.1.3 | now:GBF35_11770 | -

Genes: cls:CXIVA_04240, hol:HORIV_58920, paef:R50345_22130, axl:AXY_17360, sagt:GBSCOH1_1314, sag:SAG1438, sagt:GBSCOH1_0777, sag:SAG1416, sagt:GBSCOH1_0194, sagt:GBSCOH1_1542, stc:str0379, hyp:A0257_02635, san:gbs0189, sagt:GBSCOH1_0781, sak:SAK_0978, sagt:GBSCOH1_0779, cbe:Cbei_0735, lact:D7I46_06545, gsr:GS3922_16050, sagt:GBSCOH1_1541, azl:AZL_f01100, sagt:GBSCOH1_1756, sag:SAG1689, now:GBF35_11770

Subsystem: Starch and sucrose metabolism